A KEGG organism pathway
Organism: Brucella melitensis bv. 1 16M (Prokaryotes > Bacteria > Alphaproteobacteria > Brucella)
Genes are placed on KEGG's reference pathway by orthology. The organism may not use every step.

[Reaction sequence 1]
(1) Nitrate => Nitrite. Nitrite + Acceptor + H2O <=> Nitrate + Reduced acceptor (R00798, EC 1.7.99.-). Catalysed by nitrate reductase / nitrite oxidoreductase, alpha subunit: BMEII0949, BMEII0950; nitrate reductase / nitrite oxidoreductase, beta subunit: BMEII0951; nitrate reductase gamma subunit: BMEII0953.
(2) Nitrite => Nitric oxide. Nitric oxide + H2O + Ferricytochrome c <=> Nitrite + Ferrocytochrome c + H+ (R00783, EC 1.7.2.1). Catalysed by nitrite reductase (NO-forming): BMEII0988. Alternatively: Nitric oxide + H2O + Oxidized azurin <=> Nitrite + Reduced azurin + H+ (R00785, EC 1.7.2.1). Catalysed by nitrite reductase (NO-forming): BMEII0988.
(3) Nitric oxide => Nitrous oxide. 2 Nitric oxide + 2 Ferrocytochrome c + 2 H+ <=> Nitrous oxide + 2 Ferricytochrome c + H2O (R00294, EC 1.7.2.5). Catalysed by nitric oxide reductase subunit C: BMEII0999; nitric oxide reductase subunit B: BMEII0998.
(4) Nitrous oxide => Nitrogen. Nitrogen + 2 Ferricytochrome c + H2O <=> Nitrous oxide + 2 Ferrocytochrome c + 2 H+ (R02804, EC 1.7.2.4). Catalysed by nitrous-oxide reductase: BMEII0973.

[Further reactions]
- Nitrate => Nitrite. Nitrate + Hydroquinone <=> Nitrite + Quinone + H2O (R09497, EC 1.7.5.1). Catalysed by nitrate reductase / nitrite oxidoreductase, alpha subunit: BMEII0949, BMEII0950; nitrate reductase / nitrite oxidoreductase, beta subunit: BMEII0951; nitrate reductase gamma subunit: BMEII0953.

Name of this pathway: Nitrogen cycle - Brucella melitensis bv. 1 16M
KEGG pathway bme01310
Class: Pathway map

[Modules complete in this genome]
- Denitrification, nitrate => nitrogen (M00529)
